filtered-Reactions.tbl (DriesClose/Validation-PaRMMoSaHN): traumatin and (Z)-3-hexen-1-yl acetate biosynthesis
Organism: an organism or community that the file does not name
4 reactions and 1 gene.

1. Ethanol:NADP+ oxidoreductase (rxn00536_c0), EC 1.1.1.2
   NADP + Ethanol <-> H+ + NADPH + Acetaldehyde  (cytosol)
   Genes: KMAKEL_02950

2. Glycerol:NADP+ oxidoreductase (rxn00765_c0), EC 1.1.1.2
   NADP + Glycerol <-> H+ + NADPH + D-Glyceraldehyde  (cytosol)
   Genes: KMAKEL_02950

3. indole-3-ethanol:NADP+ oxidoreductase (rxn01939_c0), EC 1.1.1.2
   NADP + Tryptophol <-> H+ + NADPH + Indoleacetaldehyde  (cytosol)
   Genes: KMAKEL_02950

4. 6-Hydroxyhexanoate:NADP+ oxidoreductase (rxn03546_c0), EC 1.1.1.2
   NADP + 6-Hydroxyhexanoate <-> H+ + NADPH + 6-Oxohexanoate  (cytosol)
   Genes: KMAKEL_02950